A KEGG organism pathway
Organism: Legionella pneumophila subsp. pneumophila LPE509 (Prokaryotes > Bacteria > other Gammaproteobacteria > Legionella)
Projected from a reference pathway through KEGG orthologs, so not all of it need apply to this organism.

## Reactions
  1-Acyl-sn-glycerol 3-phosphate => Phosphatidate. Phosphatidate + CoA <=> 1-Acyl-sn-glycerol 3-phosphate + Acyl-CoA (R02241, EC 2.3.1.51). Catalysed by 1-acyl-sn-glycerol-3-phosphate acyltransferase: LPE509_02666.
  Glycerol => sn-Glycerol 3-phosphate. ATP + Glycerol <=> ADP + sn-Glycerol 3-phosphate (R00847, EC 2.7.1.30). Catalysed by glycerol kinase: LPE509_01789.
  Acyl phosphate + sn-Glycerol 3-phosphate => 1-Acyl-sn-glycerol 3-phosphate. Acyl phosphate + sn-Glycerol 3-phosphate <=> 1-Acyl-sn-glycerol 3-phosphate + Orthophosphate (R12241, EC 2.3.1.275). Catalysed by acyl phosphate:glycerol-3-phosphate acyltransferase: LPE509_00728.
  1,2-Diacyl-sn-glycerol => 1,2-Diacyl-3-alpha-D-glucosyl-sn-glycerol. UDP-glucose + 1,2-Diacyl-sn-glycerol <=> UDP + 1,2-Diacyl-3-alpha-D-glucosyl-sn-glycerol (R10850, EC 2.4.1.337). Catalysed by 1,2-diacylglycerol 3-alpha-glucosyltransferase: LPE509_01564.
  Glycerol <=> D-Glyceraldehyde. Glycerol + NADP+ <=> D-Glyceraldehyde + NADPH + H+ (R01041, EC 1.1.1.2). Catalysed by alcohol dehydrogenase (NADP+): LPE509_02608.
  Acyl-[acyl-carrier protein] => Acyl phosphate. Acyl-[acyl-carrier protein] + Orthophosphate <=> Acyl phosphate + Acyl-carrier protein (R12240, EC 2.3.1.274). Catalysed by phosphate acyltransferase: LPE509_01811.

Name of this pathway: Glycerolipid metabolism - Legionella pneumophila subsp. pneumophila LPE509
KEGG pathway lpu00561
Class: Metabolism > Lipid metabolism
